One subsystem of Recon4_BRCA (SysBioChalmers/EnzymeConstrained_humanModels), a genome-scale metabolic model of Homo sapiens: 16 reactions and 13 genes.

1. HMR_1573, EC 2.3.3.10
   acetoacetyl-CoA + acetyl-CoA + H2O → CoA + HMG-CoA  (mitochondria)
   Genes: HMGCS1 or HMGCS2

2. HMR_6901, EC 2.5.1.91
   farnesyl-PP + 7 isopentenyl-pPP → all-trans-decaprenyl-diphosphate + 7 PPi  (cytosol)
   Genes: PDSS1 or PDSS2

3. HMR_6903, EC 2.5.1.39
   4-hydroxybenzoate + all-trans-decaprenyl-diphosphate → 3-decaprenyl-4-hydroxybenzoate + PPi  (mitochondria)
   Genes: COQ2

4. HMR_6904, EC 1.14.13.-
   3-decaprenyl-4-hydroxybenzoate + H+ + NADPH + O2 → 3,4-dihydroxy-5-all-trans-decaprenylbenzoate + H2O + NADP+  (mitochondria)
   Genes: COQ6

5. HMR_6905, EC 2.1.1.114
   3,4-dihydroxy-5-all-trans-decaprenylbenzoate + SAM → 3-methoxy-4-hydroxy-5-all-trans-decaprenylbenzoate + SAH  (mitochondria)
   Genes: COQ3

6. HMR_6906, EC 4.1.1.-
   3-methoxy-4-hydroxy-5-all-trans-decaprenylbenzoate → 2-methoxy-6-(all-trans-decaprenyl)phenol + CO2  (mitochondria)

7. HMR 6907, EC 1.14.13.-
   2-methoxy-6-(all-trans-decaprenyl)phenol + 3 H+ + NADPH + O2 → 2-methoxy-6-all trans-decaprenyl-2-methoxy-1,4-benzoquinol + H2O + NADP+  (mitochondria)
   Genes: COQ6

8. 2-Methoxy-6-Polyprenyl-1, 4-Benzoquinol Methylase, EC 2.1.1.201
   2-methoxy-6-all trans-decaprenyl-2-methoxy-1,4-benzoquinol + SAM → 6-methoxy-3-methyl-2-all-trans-decaprenyl-1,4-benzoquinol + SAH  (mitochondria)
   Genes: COQ5

9. HMR 6909, EC 1.14.-.-
   6-methoxy-3-methyl-2-all-trans-decaprenyl-1,4-benzoquinol + H+ + NADPH + O2 → 3-demethylubiquinol-10 + H2O + NADP+  (mitochondria)
   Genes: COQ7

10. 3-Demethylubiquinol 3-O-Methyltransferase, EC 2.1.1.64
   3-demethylubiquinol-10 + SAM → 2 H+ + SAH + ubiquinol  (mitochondria)
   Genes: COQ3

11. HMR_7165
   cysteine → [protein]-L-cysteine + H2O  (cytosol)

12. HMR_7166, EC 2.5.1.58
   [protein]-L-cysteine + farnesyl-PP → PPi + S-farnesyl-protein  (cytosol)
   Genes: FNTA or FNTB

13. HMR_7167, EC 3.4.22.-
   H2O + S-farnesyl-protein → [protein C terminal]-S-farnesyl-L-cysteine  (cytosol)

14. HMR_7168, EC 2.1.1.100
   [protein C terminal]-S-farnesyl-L-cysteine + SAM → [protein C terminal]-S-farnesyl-L-cysteine-methyl ester + SAH  (cytosol)
   Genes: ICMT

15. HMR_7169
   [protein C terminal]-S-farnesyl-L-cysteine-methyl ester + H2O → farnesylcysteine  (cytosol)

16. HMR_7170, EC 1.8.3.5, 1.8.3.6
   farnesylcysteine + H2O + O2 → 2-trans,6-trans-farnesal + cysteine + H2O2  (cytosol)
   Genes: PCYOX1

Genes: HMGCS1, HMGCS2, PDSS1, PDSS2, COQ2, COQ6, COQ3, COQ5, COQ7, FNTA, FNTB, ICMT, PCYOX1

Subsystem: Terpenoid backbone biosynthesis